Lactobacillus rhamnosus strain Lrh34 (Tjmoutinho/Lactobacillus): Ubiquinone and other terpenoid-quinone biosynthesis
Organism: Lacticaseibacillus rhamnosus
7 reactions and 6 genes.
The model file names no subsystems; reactions are grouped by the subsystem or pathway that their identifiers have in BiGG, VMH, KEGG or MetaCyc, so a group may be only a fragment of its pathway.

- 2-Oxoglutarate + L-Tyrosine <=> L-Glutamate + p-hydroxyphenylpyruvate in the cytosol. L-Tyrosine:2-oxoglutarate aminotransferase (EC 2.6.1.1, 2.6.1.5, 2.6.1.57), encoded by (47715_._151_._peg_._1456 or 47715_._151_._peg_._2193) or (47715_._151_._peg_._2478 or 47715_._151_._peg_._2681) or (47715_._151_._peg_._2871 or 47715_._151_._peg_._2881).
- S-Adenosyl-L-methionine + 2-Octaprenyl-6-hydroxyphenol => S-Adenosyl-homocysteine + H+ + 2-Octaprenyl-6-methoxyphenol in the cytosol. S-adenosyl-L-methionine:3-(all-trans-octaprenyl)benzene-1,2-diol 2-O-methyltransferase (EC 2.1.1.222), no gene assigned.
- S-Adenosyl-L-methionine + 2-Octaprenyl-6-methoxy-1,4-benzoquinone => S-Adenosyl-homocysteine + H+ + 2-Octaprenyl-3-methyl-6-methoxy-1,4-benzoquinone in the cytosol. rxn03397_c (EC 2.1.1.201), no gene assigned.
- NADPH + O2 + H+ + 2-Octaprenyl-3-methyl-6-methoxy-1,4-benzoquinone => H2O + NADP + 2-Octaprenyl-3-methyl-5-hydroxy-6-methoxy-1,4-benzoquinone in the cytosol. 2-Octaprenyl-3-methyl-6-methoxy-1,4-benzoquinone ,NADPH2:oxygen oxidoreductase (EC 1.14.13.-), no gene assigned.
- S-Adenosyl-L-methionine + 2-Octaprenyl-3-methyl-5-hydroxy-6-methoxy-1,4-benzoquinone => S-Adenosyl-homocysteine + H+ + Ubiquinone-8 in the cytosol. 3-demethylubiquinone-9 3-o-methyltransferase (EC 2.1.1.64), no gene assigned.
- 4-Hydroxybenzoate + Farnesylfarnesylgeraniol => PPi + H+ + 3-Octaprenyl-4-hydroxybenzoate in the cytosol. all-trans-octaprenyl-diphosphate:4-hydroxybenzoate 3-octaprenyltransferase (EC 2.5.1.-, 2.5.1.39), no gene assigned.
- H+ + 3-Octaprenyl-4-hydroxybenzoate => CO2 + 2-Octaprenylphenol in the cytosol. 3-octaprenyl-4-hydroxybenzoate carboxy-lyase (EC 4.1.1.-), no gene assigned.